Pathway: Nitrogen cycle - Capnocytophaga sputigena
KEGG pathway cspu01310
Organism: Capnocytophaga sputigena (Prokaryotes > Bacteria > Bacteroidota > Capnocytophaga)
Projected from a reference pathway through KEGG orthologs, so not all of it need apply to this organism.
Only part of this genome's gene assignments is listed here.
Class: Pathway map

This map is essentially the same as map00910 Nitrogen metabolism, but an emphasis here is how chemical compounds are transformed as a biogeochemical cycle and how different microorganisms are involved in specific transformation processes represented by KEGG module M numbers. They include: nitrogen fixation of converting atmospheric nitrogen to ammonia by diazotrophs, such as Rhizobium and Klebsiella, nitrification or oxidation of ammonia to nitrite and nitrate by denitrifying bacteria, such as Nitrosospira, denitrification or reduction of nitrate ultimately to molecular nitrogen by denitrifying bacteria, such as Pseudomonas, dissimilatory nitrate reduction from nitrate to ammonia by many bacteria including Enterobacteria, and annamox or anaerobic ammonium oxidation for conversion of nitrite and ammonium ion directly to molecular nitrogen by certain Planctomycetota. In the nitrogen cycle, eukaryotes are involved only in the energy-consuming assimilatory nitrate reduction. More details of organism groups responsible for each transformation step can be viewed from Taxonomy mapping.

## Reactions
Nitrite => Nitric oxide. Nitric oxide + H2O + Ferricytochrome c <=> Nitrite + Ferrocytochrome c + H+ (R00783, EC 1.7.2.1). Catalysed by nitrite reductase (NO-forming): nirK (CGC55_00410).
Nitrite => Nitric oxide. Nitric oxide + H2O + Oxidized azurin <=> Nitrite + Reduced azurin + H+ (R00785, EC 1.7.2.1). Catalysed by nitrite reductase (NO-forming): nirK.
Nitric oxide => Nitrous oxide. 2 Nitric oxide + 2 Ferrocytochrome c + 2 H+ <=> Nitrous oxide + 2 Ferricytochrome c + H2O (R00294, EC 1.7.2.5). Catalysed by nitric oxide reductase subunit B: CGC55_02665.
Nitrite => Ammonia. Ammonia + 2 H2O + 6 Ferricytochrome c <=> Nitrite + 6 Ferrocytochrome c + 6 H+ (R05712, EC 1.7.2.2). Catalysed by nitrite reductase (cytochrome c-552): CGC55_08600; cytochrome c nitrite reductase small subunit: nrfH (CGC55_08595).
